Path2Models BMID000000142178: Pyruvate metabolism
Organism: butyrate-producing bacterium SSC/2
31 reactions and 33 genes.
The model assigns no subsystems; reactions are grouped by the KEGG pathway of their KEGG reaction, so a group may be only a fragment of its pathway. Arrows are two-way because the pipeline did not curate directions.

1. Acetyl-CoA:acetyl-CoA C-acetyltransferase (MNXR341_i), EC 2.3.1.16, 2.3.1.9
   CoA + acetoacetyl-CoA(4-) ⇌ 2 acetyl-CoA(4-)  (intracellular)
   Genes: CL2_10520

2. pyruvate:ferredoxin 2-oxidoreductase (CoA-acetylating) (MNXR56605_i), EC 1.2.7.-, 1.2.7.1
   H(+) + CO(2) + reduced ferredoxin + acetyl-CoA(4-) ⇌ CoA + oxidized ferredoxin + pyruvate  (intracellular)
   Genes: CL2_15570 or CL2_15580 or CL2_15590 or CL2_07090 or CL2_09780 or CL2_15450 or CL2_31230 or CL2_05360

3. (S)-Lactate:NAD+ oxidoreductase (MNXR3215_i), EC 1.1.1.27
   H(+) + NADH(2-) + pyruvate ⇌ (S)-lactate + NAD(+)  (intracellular)
   Genes: CL2_09070 or CL2_10700

4. (S)-Lactate:ferricytochrome-c 2-oxidoreductase (MNXR3190_i), EC 1.1.2.3
   2 H(+) + pyruvate + 2 ferrocytochrome c ⇌ (S)-lactate + 2 ferricytochrome c  (intracellular)
   Genes: CL2_09070 or CL2_10700

5. (S)-Lactate:oxaloacetate oxidoreductase (MNXR6946_i), EC 1.1.99.7
   pyruvate + (S)-malate ⇌ (S)-lactate + oxaloacetate  (intracellular)
   Genes: CL2_09070 or CL2_10700

6. ATP:oxaloacetate carboxy-lyase (transphosphorylating;phosphoenolpyruvate-forming) (MNXR4383_i), EC 4.1.1.49
   CO(2) + ADP + phosphoenolpyruvate ⇌ ATP + oxaloacetate  (intracellular)
   Genes: CL2_18690

7. Pyruvate:carbon-dioxide ligase (ADP-forming) (MNXR4112_i), EC 6.4.1.1
   pyruvate + ATP + bicarbonate ⇌ H(+) + oxaloacetate + ADP + phosphate  (intracellular)
   Genes: CL2_00360

8. phosphate:oxaloacetate carboxy-lyase (adding phosphate;phosphoenolpyruvate-forming) (MNXR4381_i), EC 4.1.1.31
   H(+) + oxaloacetate + phosphate ⇌ CO(2) + H2O + phosphoenolpyruvate  (intracellular)
   Genes: CL2_18690

9. (S)-malate:NAD+ oxidoreductase (decarboxylating) (MNXR3470_i), EC 1.1.1.38, 1.1.1.39, 1.1.1.40, 4.1.1.3
   NAD(+) + (S)-malate ⇌ NADH(2-) + CO(2) + pyruvate  (intracellular)
   Genes: CL2_23300

10. pyruvate:thiamin diphosphate acetaldehydetransferase (decarboxylating) (MNXR59103_i), EC 1.2.4.1, 2.2.1.6, 4.1.1.1
   H(+) + H(+) + pyruvate + Thiamine diphosphate ⇌ CO(2) + 2-Hydroxyethyl-ThPP  (intracellular)
   Genes: CL2_03010 or CL2_10500 or CL2_11030 or CL2_15570 or CL2_15580 or CL2_15590

11. R03270 (MNXR59470_i), EC 1.2.4.1
   H(+) + [Dihydrolipoyllysine-residue acetyltransferase] S-acetyldihydrolipoyllysine + Thiamine diphosphate ⇌ 2-Hydroxyethyl-ThPP + Enzyme N6-(lipoyl)lysine  (intracellular)
   Genes: CL2_15570 or CL2_15580 or CL2_15590

12. enzyme N6-(dihydrolipoyl)lysine:NAD+ oxidoreductase (MNXR60456_i), EC 1.8.1.4
   H(+) + NADH(2-) + Enzyme N6-(lipoyl)lysine ⇌ dihydrolipoylprotein + NAD(+)  (intracellular)
   Genes: CL2_15570 or CL2_15580 or CL2_15590

13. acetyl-CoA:enzyme N6-(dihydrolipoyl)lysine S-acetyltransferase (MNXR15075_i), EC 2.3.1.12
   dihydrolipoylprotein + acetyl-CoA(4-) ⇌ CoA + [Dihydrolipoyllysine-residue acetyltransferase] S-acetyldihydrolipoyllysine  (intracellular)
   Genes: CL2_15570 or CL2_15580 or CL2_15590

14. GTP:oxaloacetate carboxy-lyase (adding GTP;phosphoenolpyruvate-forming) (MNXR55831_i), EC 4.1.1.32
   H(+) + oxaloacetate + GTP ⇌ CO(2) + GDP(2-) + phosphoenolpyruvate  (intracellular)
   Genes: CL2_18690

15. ITP:oxaloacetate carboxy-lyase (adding ITP; phosphoenolpyruvate-forming) (MNXR57656_i), EC 4.1.1.32, 4.1.1.49
   H(+) + CO(2) + phosphoenolpyruvate + IDP ⇌ ITP(3-) + oxaloacetate  (intracellular)
   Genes: CL2_18690

16. oxaloacetate carboxy-lyase (pyruvate-forming) (MNXR3932_i), EC 1.1.1.38, 1.1.1.40, 4.1.1.-, 4.1.1.3
   H(+) + oxaloacetate ⇌ CO(2) + pyruvate  (intracellular)
   Genes: CL2_00360

17. ATP:pyruvate 2-O-phosphotransferase (MNXR4545_i), EC 2.7.1.40
   pyruvate + ATP ⇌ H(+) + ADP + phosphoenolpyruvate  (intracellular)
   Genes: CL2_08100

18. ATP:pyruvate,phosphate phosphotransferase (MNXR4389_i), EC 2.7.9.1
   pyruvate + ATP + phosphate ⇌ H(+) + diphosphate(3-) + AMP + phosphoenolpyruvate  (intracellular)
   Genes: CL2_08990

19. NTP:pyruvate O2-phosphotransferase (MNXR15015_i), EC 2.7.1.40
   pyruvate + ribonucleoside triphosphate ⇌ ribonucleoside diphosphate + phosphoenolpyruvate  (intracellular)
   Genes: CL2_08100

20. ATP:pyruvate,water phosphotransferase (MNXR4414_i), EC 2.7.9.2
   H2O + pyruvate + ATP ⇌ 2 H(+) + AMP + phosphoenolpyruvate + phosphate  (intracellular)
   Genes: CL2_08100

21. diphosphate:acetate phosphotransferase (MNXR8294_i), EC 2.7.2.12
   acetyl phosphate(2-) + phosphate ⇌ diphosphate(3-) + acetate  (intracellular)
   Genes: CL2_07940

22. ATP:acetate phosphotransferase (MNXR390_i), EC 2.7.2.1, 2.7.2.15
   acetyl phosphate(2-) + ADP ⇌ acetate + ATP  (intracellular)
   Genes: CL2_07940

23. Acetyl-CoA:propanoate CoA-transferase (MNXR8460_i), EC 2.8.3.1
   acetate + propionyl-CoA(4-) ⇌ acetyl-CoA(4-) + propionate  (intracellular)
   Genes: CL2_16170

24. acetyl-CoA:3-methyl-2-oxobutanoate C-acetyltransferase (thioester-hydrolysing, carboxymethyl-forming) (MNXR3135_i), EC 2.3.3.13, 4.1.3.12
   H2O + acetyl-CoA(4-) + 3-methyl-2-oxobutanoate ⇌ H(+) + CoA + (2S)-2-isopropylmalate(2-)  (intracellular)
   Genes: CL2_17310

25. acetyl-CoA:phosphate acetyltransferase (MNXR4502_i), EC 2.3.1.8
   CoA + acetyl phosphate(2-) ⇌ acetyl-CoA(4-) + phosphate  (intracellular)
   Genes: CL2_07950

26. Acetyl-CoA:formate C-acetyltransferase (MNXR4175_i), EC 1.97.1.4, 2.3.1.54
   CoA + pyruvate ⇌ acetyl-CoA(4-) + formate  (intracellular)
   Genes: CL2_07090 or CL2_09780 or CL2_15450 or CL2_31230 or CL2_15570 or CL2_15580 or CL2_15590

27. Acetyl-CoA:carbon-dioxide ligase (ADP-forming) (MNXR358_i), EC 6.4.1.2
   H(+) + malonyl-CoA(5-) + ADP + phosphate ⇌ acetyl-CoA(4-) + ATP + bicarbonate  (intracellular)
   Genes: CL2_05920 or CL2_05940 or CL2_05950 or CL2_05960 or CL2_28560

28. Acetyl phosphate phosphohydrolase (MNXR461_i), EC 3.6.1.7
   H2O + acetyl phosphate(2-) ⇌ H(+) + acetate + phosphate  (intracellular)
   Genes: CL2_08020

29. (R)-S-Lactoylglutathione methylglyoxal-lyase (isomerizing) (MNXR3231_i), EC 4.4.1.5
   methylglyoxal + glutathione ⇌ (R)-S-lactoylglutathionate(1-)  (intracellular)
   Genes: CL2_10660

30. Succinate:ubiquinone oxidoreductase (MNXR35686_i), EC 1.3.5.1
   succinate(2-) + Ubiquinone ⇌ Ubiquinol + fumarate(2-)  (intracellular)
   Genes: CL2_03580

31. (S)-malate hydro-lyase (fumarate-forming) (MNXR2338_i), EC 4.2.1.2
   H2O + fumarate(2-) ⇌ (S)-malate  (intracellular)
   Genes: CL2_00800 or CL2_00810

Genes: CL2_09070, CL2_10700, CL2_08100, CL2_18690, CL2_15570, CL2_15580, CL2_15590, CL2_07090, CL2_09780, CL2_15450, CL2_31230, CL2_05360, CL2_00800, CL2_00810, CL2_00360, CL2_10520, CL2_17310, CL2_07950, CL2_07940, CL2_08990, CL2_10660, CL2_23300, CL2_16170, CL2_05920, CL2_05940, CL2_05950, CL2_05960, CL2_28560, CL2_08020, CL2_03010, CL2_10500, CL2_11030, CL2_03580